AGORA2 Streptococcus mitis SK579: Purine synthesis
Organism: Streptococcus mitis SK579
11 reactions and 18 genes.

1. adenylsuccinate lyase, EC 4.3.2.2
   N6-(1,2-Dicarboxyethyl)-AMP <=> AMP + Fumarate  (cytosol)
   Genes: (HMPREF1110_RS09385 or WP_000610720.1 or HMPREF1110_RS09420) or (HMPREF1110_RS09385 or HMPREF1110_RS09420 or WP_000610720.1)
   Rhea 16856; KEGG R01083; MetaNetX MNXR95493

2. adenylosuccinate lyase, EC 4.3.2.2
   (S)-2-[5-Amino-1-(5-phospho-D-ribosyl)imidazole-4-carboxamido]succinate <=> 5-Amino-1-(5-Phospho-D-ribosyl)imidazole-4-carboxamide + Fumarate  (cytosol)
   Genes: (WP_000610720.1 or HMPREF1110_RS09420 or HMPREF1110_RS09385) or (HMPREF1110_RS09385 or HMPREF1110_RS09420 or WP_000610720.1)
   MetaNetX MNXR95494

3. Phosphoribosylaminoimidazolecarboxamide Formyltransferase, EC 2.1.2.3
   10-Formyltetrahydrofolate + 5-Amino-1-(5-Phospho-D-ribosyl)imidazole-4-carboxamide <=> 5-Formamido-1-(5-phospho-D-ribosyl)imidazole-4-carboxamide + 5,6,7,8-Tetrahydrofolate  (cytosol)
   Genes: HMPREF1110_RS09430 and HMPREF1110_RS09430
   Rhea 22195; KEGG R04560; MetaNetX MNXR95639

4. IMP Cyclohydrolase, EC 2.1.2.3, 3.5.4.10
   Water + IMP <=> 5-Formamido-1-(5-phospho-D-ribosyl)imidazole-4-carboxamide  (cytosol)
   Genes: HMPREF1110_RS09430 and HMPREF1110_RS09430
   Rhea 18448; KEGG R01127; MetaNetX MNXR100783

5. Glutamine Phosphoribosyldiphosphate Amidotransferase, EC 2.4.2.14
   L-glutamine + Water + 5-Phospho-alpha-D-ribose 1-diphosphate => L-glutamate + Diphosphate + 5-Phospho-beta-D-ribosylamine  (cytosol)
   Genes: (WP_000220652.1 or HMPREF1110_RS09450) or (WP_000658703.1 or HMPREF1110_RS11525)
   Rhea 14908; KEGG R01072; MetaNetX MNXR100287

6. phosphoribosylglycinamide synthetase, EC 6.3.4.13
   ATP + Glycine + 5-Phospho-beta-D-ribosylamine => ADP + N1-(5-Phospho-D-ribosyl)glycinamide + proton + hydrogenphosphate  (cytosol)
   Genes: HMPREF1110_RS09410 or WP_000772155.1
   MetaNetX MNXR69784

7. phosphoribosylglycinamide formyltransferase, irreversible, EC 2.1.2.2
   10-Formyltetrahydrofolate + N1-(5-Phospho-D-ribosyl)glycinamide => N2-Formyl-N1-(5-phospho-D-ribosyl)glycinamide + proton + 5,6,7,8-Tetrahydrofolate  (cytosol)
   Genes: (HMPREF1110_RS09440 or WP_000717497.1) or (WP_000717497.1 or HMPREF1110_RS09440)
   MetaNetX MNXR2551

8. Phosphoribosylformylglycinamidine Synthase, EC 6.3.5.3
   ATP + N2-Formyl-N1-(5-phospho-D-ribosyl)glycinamide + L-glutamine + Water => ADP + 2-(Formamido)-N1-(5-phospho-D-ribosyl)acetamidine + L-glutamate + proton + hydrogenphosphate  (cytosol)
   Genes: HMPREF1110_RS09455 and HMPREF1110_RS09455 and unknown gene
   MetaNetX MNXR103165

9. phosphoribosylaminoimidazole synthase, EC 6.3.3.1
   ATP + 2-(Formamido)-N1-(5-phospho-D-ribosyl)acetamidine => ADP + 5-amino-1-(5-phospho-D-ribosyl)imidazole + 2 proton + hydrogenphosphate  (cytosol)
   Genes: (WP_000182568.1 or HMPREF1110_RS09445) or (HMPREF1110_RS09445 or WP_000182568.1)
   MetaNetX MNXR103157

10. Phosphoribosylaminoimidazole carboxylase, EC 4.1.1.21
   5-amino-1-(5-phospho-D-ribosyl)imidazole + ATP + Bicarbonate => 5-amino-1-(5-phospho-D-ribosyl)imidazole-4-carboxylate + ADP + proton + hydrogenphosphate  (cytosol)
   Genes: HMPREF1110_RS09405 and HMPREF1110_RS09400
   MetaNetX MNXR79878

11. phosphoribosylaminoimidazolesuccinocarboxamide synthase, EC 6.3.2.6
   5-amino-1-(5-phospho-D-ribosyl)imidazole-4-carboxylate + L-aspartate + ATP => (S)-2-[5-Amino-1-(5-phospho-D-ribosyl)imidazole-4-carboxamido]succinate + ADP + proton + hydrogenphosphate  (cytosol)
   Genes: HMPREF1110_RS09460 or (HMPREF1110_RS09445 or WP_000182568.1)
   MetaNetX MNXR103158